BiGGr 562_28692: Alanine and Aspartate Metabolism
Organism: Escherichia coli (genome 562.28692)
8 reactions and 12 genes.
The model file names no subsystems; reactions are grouped by the subsystem or pathway that their identifiers have in BiGG, VMH, KEGG or MetaCyc, so a group may be only a fragment of its pathway.

reaction | equation | compartment | EC | gene rule | PMID
alanine racemase | L-alanine ⇌ D-alanine | cytosol | 5.1.1.1 | AADPMOIP_02764 or AADPMOIP_04821 | -
L-alanine transaminase | 2-oxoglutarate(2-) + L-alanine ⇌ L-glutamate(1-) + pyruvate | cytosol | 2.6.1.2 | AADPMOIP_01414 or AADPMOIP_01285 | -
aspartate transaminase | 2-oxoglutarate(2-) + L-aspartate(1-) ⇌ L-glutamate(1-) + oxaloacetate(2-) | cytosol | 2.6.1.1 | AADPMOIP_03379 or AADPMOIP_04820 | -
L-asparaginase | L-asparagine + H2O → L-aspartate(1-) + ammonium | periplasm | 3.5.1.1, 3.5.1.38, 3.5.5.4 | AADPMOIP_00617 | -
L-aspartase | L-aspartate(1-) → fumarate(2-) + ammonium | cytosol | 4.3.1.1 | AADPMOIP_04660 | -
L-asparaginase | L-asparagine + H2O → L-aspartate(1-) + ammonium | cytosol | 3.5.1.1, 3.5.1.38, 3.5.5.4 | AADPMOIP_02070 or AADPMOIP_03495 | -
asparagine synthetase | L-aspartate(1-) + ATP(4-) + ammonium → adenosine 5'-monophosphate(2-) + L-asparagine + hydron + diphosphate(3-) | cytosol | 6.3.1.1, 6.3.5.4 | AADPMOIP_05145 or AADPMOIP_03720 | -
asparagine synthase (glutamine-hydrolysing) | L-aspartate(1-) + ATP(4-) + L-glutamine + H2O → adenosine 5'-monophosphate(2-) + L-asparagine + L-glutamate(1-) + hydron + diphosphate(3-) | cytosol | 6.3.5.4 | AADPMOIP_03720 | -